One subsystem of Path2Models BMID000000140632, a genome-scale metabolic model of Prochlorococcus marinus (strain AS9601): 9 reactions and 6 genes.
The model assigns no subsystems; reactions are grouped by the KEGG pathway of their KEGG reaction, so a group may be only a fragment of its pathway. Arrows are two-way because the pipeline did not curate directions.

reaction | equation | compartment | EC | gene rule | PMID
ATP:FMN adenylyltransferase | H(+) + ATP + flavin mononucleotide ⇌ diphosphate(3-) + FAD | intracellular | 2.7.7.2 | A9601_14721 | -
GTP 7,8-8,9-dihydrolase (diphosphate-forming) | 3 H2O + GTP ⇌ 2 H(+) + diphosphate(3-) + formate + 2,5-diamino-4-hydroxy-6-(5-phosphonatoribosylamino)pyrimidine(3-) | intracellular | 3.5.4.25 | A9601_09681 | -
2,5-Diamino-6-hydroxy-4-(5-phosphoribosylamino)-pyrimidine 2-aminohydrolase | H(+) + H2O + 2,5-diamino-4-hydroxy-6-(5-phosphonatoribosylamino)pyrimidine(3-) ⇌ NH4(+) + 5-amino-6-(5-phospho-D-ribosylamino)uracil | intracellular | 3.5.4.26 | A9601_14641 | -
5-amino-6-(5-phosphoribitylamino)uracil:NADP+ 1'-oxidoreductase | H(+) + 5-amino-6-(5-phospho-D-ribosylamino)uracil + NADPH ⇌ 5-amino-6-(5-phospho-D-ribitylamino)uracil + NADP(+) | intracellular | 1.1.1.193 | A9601_01221 or A9601_14641 | -
D-ribulose 5-phosphate formate-lyase (L-3,4-dihydroxybutan-2-one 4-phosphate-forming) | H(+) + 1-deoxy-L-glycero-tetrulose 4-phosphate + formate ⇌ D-ribulose 5-phosphate(2-) | intracellular | 4.1.99.12 | A9601_09681 | -
ATP:riboflavin 5'-phosphotransferase | H(+) + flavin mononucleotide + ADP ⇌ riboflavin + ATP | intracellular | 2.7.1.26 | A9601_14721 | -
6,7-Dimethyl-8-(1-D-ribityl)lumazine:6,7-dimethyl-8-(1-D-ribityl)lumazine 2,3-butanediyltransferase | H(+) + riboflavin + 5-amino-6-(D-ribitylamino)uracil ⇌ H(+) + 2 6,7-dimethyl-8-(1-D-ribityl)lumazine | intracellular | 2.5.1.9 | A9601_04971 | -
5-amino-6-(D-ribitylamino)uracil butanedionetransferase | H(+) + 6,7-dimethyl-8-(1-D-ribityl)lumazine + 2 H2O + phosphate ⇌ H(+) + 1-deoxy-L-glycero-tetrulose 4-phosphate + 5-amino-6-(D-ribitylamino)uracil | intracellular | 2.5.1.78, 2.5.1.9 | A9601_18521 | -
CTP:riboflavin 5'-phosphotransferase | H(+) + CDP + flavin mononucleotide ⇌ riboflavin + CTP(3-) | intracellular | 2.7.1.161 | A9601_14721 | -

Subsystem: Riboflavin metabolism